Rhodosporidium toruloides-GEM_v1.3.0 (ranaabarghout/kinGEMs): Transport (part 4 of 8)
Organism: Rhodotorula toruloides NP11
1567 reactions and 129 genes.
The model file names no subsystems; reactions are grouped by the subsystem or pathway that their identifiers have in BiGG, VMH, KEGG or MetaCyc, so a group may be only a fragment of its pathway.

- diglyceride (1-16:0, 2-18:1) [vacuolar membrane] → diglyceride (1-16:0, 2-18:1) [endoplasmic reticulum membrane]. t_0676_reverse, no gene assigned.
- diglyceride (1-16:0, 2-18:1) [endoplasmic reticulum membrane] → diglyceride (1-16:0, 2-18:1) [nucleus]. diglyceride (1-16:0, 2-18:1) transport, ER membrane-nucleus, no gene assigned.
- diglyceride (1-16:0, 2-18:1) [nucleus] → diglyceride (1-16:0, 2-18:1) [endoplasmic reticulum membrane]. t_0682_reverse, no gene assigned.
- diglyceride (1-16:0, 2-18:1) [endoplasmic reticulum membrane] → diglyceride (1-16:0, 2-18:1) [cytoplasm]. diglyceride (1-16:0, 2-18:1) transport, ER membrane-cytoplasm, no gene assigned.
- diglyceride (1-16:0, 2-18:1) [cytoplasm] → diglyceride (1-16:0, 2-18:1) [endoplasmic reticulum membrane]. t_0688_reverse, no gene assigned.
- diglyceride (1-16:0, 2-18:1) [endoplasmic reticulum membrane] → 0.59494 diglyceride backbone [endoplasmic reticulum membrane] + 0.25642 C16:0 chain [cytoplasm] + 0.28246 C18:1 chain [cytoplasm]. diglyceride (1-16:0, 2-18:1) [endoplasmic reticulum membrane] SLIME rxn, no gene assigned.
- diglyceride backbone [endoplasmic reticulum membrane] → diglyceride backbone [cytoplasm]. diglyceride transport, no gene assigned. Modeling reaction required for intercellular transport, gene unknown
- ceramide-1 (C24) [Golgi] + 1-phosphatidyl-1D-myo-inositol (1-18:0, 2-18:1) [Golgi membrane] → inositol-P-ceramide A (C24) [Golgi] + diglyceride (1-18:0, 2-18:1) [Golgi membrane]. IPC synthase (PI (1-18:0, 2-18:1) ceramide-1 (C24)), encoded by RHTO_02119 and RHTO_06200.
- diglyceride (1-18:0, 2-18:1) [Golgi membrane] → diglyceride (1-18:0, 2-18:1) [endoplasmic reticulum membrane]. r_3795_reverse, no gene assigned.
- diglyceride (1-18:0, 2-18:1) [endoplasmic reticulum membrane] → diglyceride (1-18:0, 2-18:1) [Golgi membrane]. diglyceride (1-18:0, 2-18:1) transport, ER membrane-Golgi membrane, no gene assigned.
- diglyceride (1-18:0, 2-18:1) [endoplasmic reticulum membrane] → diglyceride (1-18:0, 2-18:1) [lipid particle]. diglyceride (1-18:0, 2-18:1) transport, ER membrane-lipid particle, no gene assigned.
- diglyceride (1-18:0, 2-18:1) [lipid particle] → diglyceride (1-18:0, 2-18:1) [endoplasmic reticulum membrane]. t_0661_reverse, no gene assigned.
- diglyceride (1-18:0, 2-18:1) [endoplasmic reticulum membrane] → diglyceride (1-18:0, 2-18:1) [mitochondrial membrane]. diglyceride (1-18:0, 2-18:1) transport, ER membrane-mitochondrial membrane, no gene assigned.
- diglyceride (1-18:0, 2-18:1) [mitochondrial membrane] → diglyceride (1-18:0, 2-18:1) [endoplasmic reticulum membrane]. t_0673_reverse, no gene assigned.
- diglyceride (1-18:0, 2-18:1) [endoplasmic reticulum membrane] → diglyceride (1-18:0, 2-18:1) [vacuolar membrane]. diglyceride (1-18:0, 2-18:1) transport, ER membrane-vacuolar membrane, no gene assigned.
- diglyceride (1-18:0, 2-18:1) [vacuolar membrane] → diglyceride (1-18:0, 2-18:1) [endoplasmic reticulum membrane]. t_0679_reverse, no gene assigned.
- diglyceride (1-18:0, 2-18:1) [endoplasmic reticulum membrane] → diglyceride (1-18:0, 2-18:1) [nucleus]. diglyceride (1-18:0, 2-18:1) transport, ER membrane-nucleus, no gene assigned.
- diglyceride (1-18:0, 2-18:1) [nucleus] → diglyceride (1-18:0, 2-18:1) [endoplasmic reticulum membrane]. t_0685_reverse, no gene assigned.
- diglyceride (1-18:0, 2-18:1) [endoplasmic reticulum membrane] → diglyceride (1-18:0, 2-18:1) [cytoplasm]. diglyceride (1-18:0, 2-18:1) transport, ER membrane-cytoplasm, no gene assigned.
- diglyceride (1-18:0, 2-18:1) [cytoplasm] → diglyceride (1-18:0, 2-18:1) [endoplasmic reticulum membrane]. t_0691_reverse, no gene assigned.
- diglyceride (1-18:0, 2-18:1) [endoplasmic reticulum membrane] → 0.623 diglyceride backbone [endoplasmic reticulum membrane] + 0.28448 C18:0 chain [cytoplasm] + 0.28246 C18:1 chain [cytoplasm]. diglyceride (1-18:0, 2-18:1) [endoplasmic reticulum membrane] SLIME rxn, no gene assigned.
- 1-phosphatidyl-1D-myo-inositol (1-16:0, 2-18:2) [Golgi membrane] + ceramide-1 (C24) [Golgi] → diglyceride (1-16:0, 2-18:2) [Golgi membrane] + inositol-P-ceramide A (C24) [Golgi]. IPC synthase (PI (1-16:0, 2-18:2) ceramide-1 (C24)), encoded by RHTO_02119 and RHTO_06200.
- diglyceride (1-16:0, 2-18:2) [Golgi membrane] → diglyceride (1-16:0, 2-18:2) [endoplasmic reticulum membrane]. t_0665_reverse, no gene assigned.
- diglyceride (1-16:0, 2-18:2) [endoplasmic reticulum membrane] → diglyceride (1-16:0, 2-18:2) [lipid particle]. diglyceride (1-16:0, 2-18:2) transport, ER membrane-lipid particle, no gene assigned.
- diglyceride (1-16:0, 2-18:2) [lipid particle] → diglyceride (1-16:0, 2-18:2) [endoplasmic reticulum membrane]. t_0659_reverse, no gene assigned.
- diglyceride (1-16:0, 2-18:2) [endoplasmic reticulum membrane] → diglyceride (1-16:0, 2-18:2) [Golgi membrane]. diglyceride (1-16:0, 2-18:2) transport, ER membrane-Golgi membrane, no gene assigned.
- diglyceride (1-16:0, 2-18:2) [endoplasmic reticulum membrane] → diglyceride (1-16:0, 2-18:2) [mitochondrial membrane]. diglyceride (1-16:0, 2-18:2) transport, ER membrane-mitochondrial membrane, no gene assigned.
- diglyceride (1-16:0, 2-18:2) [mitochondrial membrane] → diglyceride (1-16:0, 2-18:2) [endoplasmic reticulum membrane]. t_0671_reverse, no gene assigned.
- diglyceride (1-16:0, 2-18:2) [endoplasmic reticulum membrane] → diglyceride (1-16:0, 2-18:2) [vacuolar membrane]. diglyceride (1-16:0, 2-18:2) transport, ER membrane-vacuolar membrane, no gene assigned.
- diglyceride (1-16:0, 2-18:2) [vacuolar membrane] → diglyceride (1-16:0, 2-18:2) [endoplasmic reticulum membrane]. t_0677_reverse, no gene assigned.
- diglyceride (1-16:0, 2-18:2) [endoplasmic reticulum membrane] → diglyceride (1-16:0, 2-18:2) [nucleus]. diglyceride (1-16:0, 2-18:2) transport, ER membrane-nucleus, no gene assigned.
- diglyceride (1-16:0, 2-18:2) [nucleus] → diglyceride (1-16:0, 2-18:2) [endoplasmic reticulum membrane]. t_0683_reverse, no gene assigned.
- diglyceride (1-16:0, 2-18:2) [endoplasmic reticulum membrane] → diglyceride (1-16:0, 2-18:2) [cytoplasm]. diglyceride (1-16:0, 2-18:2) transport, ER membrane-cytoplasm, no gene assigned.
- diglyceride (1-16:0, 2-18:2) [cytoplasm] → diglyceride (1-16:0, 2-18:2) [endoplasmic reticulum membrane]. t_0689_reverse, no gene assigned.
- diglyceride (1-16:0, 2-18:2) [endoplasmic reticulum membrane] → 0.28044 C18:2 chain [cytoplasm] + 0.59292 diglyceride backbone [endoplasmic reticulum membrane] + 0.25642 C16:0 chain [cytoplasm]. diglyceride (1-16:0, 2-18:2) [endoplasmic reticulum membrane] SLIME rxn, no gene assigned.
- 1-phosphatidyl-1D-myo-inositol (1-16:0, 2-18:3) [Golgi membrane] + ceramide-1 (C24) [Golgi] → diglyceride (1-16:0, 2-18:3) [Golgi membrane] + inositol-P-ceramide A (C24) [Golgi]. IPC synthase (PI (1-16:0, 2-18:3) ceramide-1 (C24)), encoded by RHTO_02119 and RHTO_06200.
- diglyceride (1-16:0, 2-18:3) [Golgi membrane] → diglyceride (1-16:0, 2-18:3) [endoplasmic reticulum membrane]. t_0666_reverse, no gene assigned.
- diglyceride (1-16:0, 2-18:3) [endoplasmic reticulum membrane] → diglyceride (1-16:0, 2-18:3) [lipid particle]. diglyceride (1-16:0, 2-18:3) transport, ER membrane-lipid particle, no gene assigned.
- diglyceride (1-16:0, 2-18:3) [lipid particle] → diglyceride (1-16:0, 2-18:3) [endoplasmic reticulum membrane]. t_0660_reverse, no gene assigned.
- diglyceride (1-16:0, 2-18:3) [endoplasmic reticulum membrane] → diglyceride (1-16:0, 2-18:3) [Golgi membrane]. diglyceride (1-16:0, 2-18:3) transport, ER membrane-Golgi membrane, no gene assigned.
- diglyceride (1-16:0, 2-18:3) [endoplasmic reticulum membrane] → diglyceride (1-16:0, 2-18:3) [mitochondrial membrane]. diglyceride (1-16:0, 2-18:3) transport, ER membrane-mitochondrial membrane, no gene assigned.
- diglyceride (1-16:0, 2-18:3) [mitochondrial membrane] → diglyceride (1-16:0, 2-18:3) [endoplasmic reticulum membrane]. t_0672_reverse, no gene assigned.
- diglyceride (1-16:0, 2-18:3) [endoplasmic reticulum membrane] → diglyceride (1-16:0, 2-18:3) [vacuolar membrane]. diglyceride (1-16:0, 2-18:3) transport, ER membrane-vacuolar membrane, no gene assigned.
- diglyceride (1-16:0, 2-18:3) [vacuolar membrane] → diglyceride (1-16:0, 2-18:3) [endoplasmic reticulum membrane]. t_0678_reverse, no gene assigned.
- diglyceride (1-16:0, 2-18:3) [endoplasmic reticulum membrane] → diglyceride (1-16:0, 2-18:3) [nucleus]. diglyceride (1-16:0, 2-18:3) transport, ER membrane-nucleus, no gene assigned.
- diglyceride (1-16:0, 2-18:3) [nucleus] → diglyceride (1-16:0, 2-18:3) [endoplasmic reticulum membrane]. t_0684_reverse, no gene assigned.
- diglyceride (1-16:0, 2-18:3) [endoplasmic reticulum membrane] → diglyceride (1-16:0, 2-18:3) [cytoplasm]. diglyceride (1-16:0, 2-18:3) transport, ER membrane-cytoplasm, no gene assigned.
- diglyceride (1-16:0, 2-18:3) [cytoplasm] → diglyceride (1-16:0, 2-18:3) [endoplasmic reticulum membrane]. t_0690_reverse, no gene assigned.
- diglyceride (1-16:0, 2-18:3) [endoplasmic reticulum membrane] → 0.27843 C18:3 chain [cytoplasm] + 0.59091 diglyceride backbone [endoplasmic reticulum membrane] + 0.25642 C16:0 chain [cytoplasm]. diglyceride (1-16:0, 2-18:3) [endoplasmic reticulum membrane] SLIME rxn, no gene assigned.
- 1-phosphatidyl-1D-myo-inositol (1-18:0, 2-18:2) [Golgi membrane] + ceramide-1 (C24) [Golgi] → diglyceride (1-18:0, 2-18:2) [Golgi membrane] + inositol-P-ceramide A (C24) [Golgi]. IPC synthase (PI (1-18:0, 2-18:2) ceramide-1 (C24)), encoded by RHTO_02119 and RHTO_06200.
- diglyceride (1-18:0, 2-18:2) [Golgi membrane] → diglyceride (1-18:0, 2-18:2) [endoplasmic reticulum membrane]. t_0668_reverse, no gene assigned.
- diglyceride (1-18:0, 2-18:2) [endoplasmic reticulum membrane] → diglyceride (1-18:0, 2-18:2) [lipid particle]. diglyceride (1-18:0, 2-18:2) transport, ER membrane-lipid particle, no gene assigned.
- diglyceride (1-18:0, 2-18:2) [lipid particle] → diglyceride (1-18:0, 2-18:2) [endoplasmic reticulum membrane]. t_0662_reverse, no gene assigned.
- diglyceride (1-18:0, 2-18:2) [endoplasmic reticulum membrane] → diglyceride (1-18:0, 2-18:2) [Golgi membrane]. diglyceride (1-18:0, 2-18:2) transport, ER membrane-Golgi membrane, no gene assigned.
- diglyceride (1-18:0, 2-18:2) [endoplasmic reticulum membrane] → diglyceride (1-18:0, 2-18:2) [mitochondrial membrane]. diglyceride (1-18:0, 2-18:2) transport, ER membrane-mitochondrial membrane, no gene assigned.
- diglyceride (1-18:0, 2-18:2) [mitochondrial membrane] → diglyceride (1-18:0, 2-18:2) [endoplasmic reticulum membrane]. t_0674_reverse, no gene assigned.
- diglyceride (1-18:0, 2-18:2) [endoplasmic reticulum membrane] → diglyceride (1-18:0, 2-18:2) [vacuolar membrane]. diglyceride (1-18:0, 2-18:2) transport, ER membrane-vacuolar membrane, no gene assigned.
- diglyceride (1-18:0, 2-18:2) [vacuolar membrane] → diglyceride (1-18:0, 2-18:2) [endoplasmic reticulum membrane]. t_0680_reverse, no gene assigned.
- diglyceride (1-18:0, 2-18:2) [endoplasmic reticulum membrane] → diglyceride (1-18:0, 2-18:2) [nucleus]. diglyceride (1-18:0, 2-18:2) transport, ER membrane-nucleus, no gene assigned.
- diglyceride (1-18:0, 2-18:2) [nucleus] → diglyceride (1-18:0, 2-18:2) [endoplasmic reticulum membrane]. t_0686_reverse, no gene assigned.
- diglyceride (1-18:0, 2-18:2) [endoplasmic reticulum membrane] → diglyceride (1-18:0, 2-18:2) [cytoplasm]. diglyceride (1-18:0, 2-18:2) transport, ER membrane-cytoplasm, no gene assigned.
- diglyceride (1-18:0, 2-18:2) [cytoplasm] → diglyceride (1-18:0, 2-18:2) [endoplasmic reticulum membrane]. t_0692_reverse, no gene assigned.
- diglyceride (1-18:0, 2-18:2) [endoplasmic reticulum membrane] → 0.28044 C18:2 chain [cytoplasm] + 0.62098 diglyceride backbone [endoplasmic reticulum membrane] + 0.28448 C18:0 chain [cytoplasm]. diglyceride (1-18:0, 2-18:2) [endoplasmic reticulum membrane] SLIME rxn, no gene assigned.
- 1-phosphatidyl-1D-myo-inositol (1-18:0, 2-18:3) [Golgi membrane] + ceramide-1 (C24) [Golgi] → diglyceride (1-18:0, 2-18:3) [Golgi membrane] + inositol-P-ceramide A (C24) [Golgi]. IPC synthase (PI (1-18:0, 2-18:3) ceramide-1 (C24)), encoded by RHTO_02119 and RHTO_06200.
- diglyceride (1-18:0, 2-18:3) [Golgi membrane] → diglyceride (1-18:0, 2-18:3) [endoplasmic reticulum membrane]. t_0669_reverse, no gene assigned.
- diglyceride (1-18:0, 2-18:3) [endoplasmic reticulum membrane] → diglyceride (1-18:0, 2-18:3) [lipid particle]. diglyceride (1-18:0, 2-18:3) transport, ER membrane-lipid particle, no gene assigned.
- diglyceride (1-18:0, 2-18:3) [lipid particle] → diglyceride (1-18:0, 2-18:3) [endoplasmic reticulum membrane]. t_0663_reverse, no gene assigned.
- diglyceride (1-18:0, 2-18:3) [endoplasmic reticulum membrane] → diglyceride (1-18:0, 2-18:3) [Golgi membrane]. diglyceride (1-18:0, 2-18:3) transport, ER membrane-Golgi membrane, no gene assigned.
- diglyceride (1-18:0, 2-18:3) [endoplasmic reticulum membrane] → diglyceride (1-18:0, 2-18:3) [mitochondrial membrane]. diglyceride (1-18:0, 2-18:3) transport, ER membrane-mitochondrial membrane, no gene assigned.
- diglyceride (1-18:0, 2-18:3) [mitochondrial membrane] → diglyceride (1-18:0, 2-18:3) [endoplasmic reticulum membrane]. t_0675_reverse, no gene assigned.
- diglyceride (1-18:0, 2-18:3) [endoplasmic reticulum membrane] → diglyceride (1-18:0, 2-18:3) [vacuolar membrane]. diglyceride (1-18:0, 2-18:3) transport, ER membrane-vacuolar membrane, no gene assigned.
- diglyceride (1-18:0, 2-18:3) [vacuolar membrane] → diglyceride (1-18:0, 2-18:3) [endoplasmic reticulum membrane]. t_0681_reverse, no gene assigned.
- diglyceride (1-18:0, 2-18:3) [endoplasmic reticulum membrane] → diglyceride (1-18:0, 2-18:3) [nucleus]. diglyceride (1-18:0, 2-18:3) transport, ER membrane-nucleus, no gene assigned.
- diglyceride (1-18:0, 2-18:3) [nucleus] → diglyceride (1-18:0, 2-18:3) [endoplasmic reticulum membrane]. t_0687_reverse, no gene assigned.
- diglyceride (1-18:0, 2-18:3) [endoplasmic reticulum membrane] → diglyceride (1-18:0, 2-18:3) [cytoplasm]. diglyceride (1-18:0, 2-18:3) transport, ER membrane-cytoplasm, no gene assigned.
- diglyceride (1-18:0, 2-18:3) [cytoplasm] → diglyceride (1-18:0, 2-18:3) [endoplasmic reticulum membrane]. t_0693_reverse, no gene assigned.
- diglyceride (1-18:0, 2-18:3) [endoplasmic reticulum membrane] → 0.27843 C18:3 chain [cytoplasm] + 0.61897 diglyceride backbone [endoplasmic reticulum membrane] + 0.28448 C18:0 chain [cytoplasm]. diglyceride (1-18:0, 2-18:3) [endoplasmic reticulum membrane] SLIME rxn, no gene assigned.
- ceramide-2 (C24) [Golgi] → ceramide-2 (C24) [endoplasmic reticulum]. ceramide transport, no gene assigned. Modeling reaction required for intercellular transport, gene unknown
- ceramide-2 (C24) [endoplasmic reticulum] → ceramide-2 (C24) [Golgi]. r_1677_reverse, no gene assigned.
- ceramide-4 (C24) [Golgi] → ceramide-4 (C24) [endoplasmic reticulum]. ceramide transport, no gene assigned. Modeling reaction required for intercellular transport, gene unknown
- ceramide-4 (C24) [endoplasmic reticulum] → ceramide-4 (C24) [Golgi]. r_1678_reverse, no gene assigned.
- ceramide-1 (C26) [Golgi] → ceramide-1 (C26) [endoplasmic reticulum]. ceramide transport, no gene assigned. Modeling reaction required for intercellular transport, gene unknown
- ceramide-1 (C26) [endoplasmic reticulum] → ceramide-1 (C26) [Golgi]. r_1679_reverse, no gene assigned.
- ceramide-1 (C26) [Golgi] + 1-phosphatidyl-1D-myo-inositol (1-16:0, 2-18:1) [Golgi membrane] → inositol-P-ceramide A (C26) [Golgi] + diglyceride (1-16:0, 2-18:1) [Golgi membrane]. IPC synthase (PI (1-16:0, 2-18:1) ceramide-1 (C26)), encoded by RHTO_02119 and RHTO_06200.
- inositol-P-ceramide A (C26) [Golgi] → inositol-P-ceramide A (C26) [endoplasmic reticulum]. IPC transport, no gene assigned. Modeling reaction required for intercellular transport, gene unknown
- inositol-P-ceramide A (C26) [endoplasmic reticulum] → inositol-P-ceramide A (C26) [Golgi]. r_1856_reverse, no gene assigned.
- ceramide-1 (C26) [Golgi] + 1-phosphatidyl-1D-myo-inositol (1-18:0, 2-18:1) [Golgi membrane] → inositol-P-ceramide A (C26) [Golgi] + diglyceride (1-18:0, 2-18:1) [Golgi membrane]. IPC synthase (PI (1-18:0, 2-18:1) ceramide-1 (C26)), encoded by RHTO_02119 and RHTO_06200.
- 1-phosphatidyl-1D-myo-inositol (1-16:0, 2-18:2) [Golgi membrane] + ceramide-1 (C26) [Golgi] → diglyceride (1-16:0, 2-18:2) [Golgi membrane] + inositol-P-ceramide A (C26) [Golgi]. IPC synthase (PI (1-16:0, 2-18:2) ceramide-1 (C26)), encoded by RHTO_02119 and RHTO_06200.
- 1-phosphatidyl-1D-myo-inositol (1-16:0, 2-18:3) [Golgi membrane] + ceramide-1 (C26) [Golgi] → diglyceride (1-16:0, 2-18:3) [Golgi membrane] + inositol-P-ceramide A (C26) [Golgi]. IPC synthase (PI (1-16:0, 2-18:3) ceramide-1 (C26)), encoded by RHTO_02119 and RHTO_06200.
- 1-phosphatidyl-1D-myo-inositol (1-18:0, 2-18:2) [Golgi membrane] + ceramide-1 (C26) [Golgi] → diglyceride (1-18:0, 2-18:2) [Golgi membrane] + inositol-P-ceramide A (C26) [Golgi]. IPC synthase (PI (1-18:0, 2-18:2) ceramide-1 (C26)), encoded by RHTO_02119 and RHTO_06200.
- 1-phosphatidyl-1D-myo-inositol (1-18:0, 2-18:3) [Golgi membrane] + ceramide-1 (C26) [Golgi] → diglyceride (1-18:0, 2-18:3) [Golgi membrane] + inositol-P-ceramide A (C26) [Golgi]. IPC synthase (PI (1-18:0, 2-18:3) ceramide-1 (C26)), encoded by RHTO_02119 and RHTO_06200.
- ceramide-2 (C26) [Golgi] → ceramide-2 (C26) [endoplasmic reticulum]. ceramide transport, no gene assigned. Modeling reaction required for intercellular transport, gene unknown
- ceramide-2 (C26) [endoplasmic reticulum] → ceramide-2 (C26) [Golgi]. r_1680_reverse, no gene assigned.
- ceramide-4 (C26) [Golgi] → ceramide-4 (C26) [endoplasmic reticulum]. ceramide transport, no gene assigned. Modeling reaction required for intercellular transport, gene unknown
- ceramide-4 (C26) [endoplasmic reticulum] → ceramide-4 (C26) [Golgi]. r_1681_reverse, no gene assigned.
- D-arabinose [extracellular] → D-arabinose [cytoplasm]. D-arabinose transport, no gene assigned. Modeling reaction required for intercellular transport, gene unknown
- D-arabinose [cytoplasm] → D-arabinose [extracellular]. r_1707_reverse, no gene assigned.
- D-erythrose 4-phosphate [cytoplasm] → D-erythrose 4-phosphate [mitochondrion]. D-erythrose 4-phosphate transport, no gene assigned. Modeling reaction required for intercellular transport, gene unknown
- D-erythrose 4-phosphate [mitochondrion] → D-erythrose 4-phosphate [cytoplasm]. r_1708_reverse, no gene assigned.
- alpha-D-glucosamine 6-phosphate [extracellular] → alpha-D-glucosamine 6-phosphate [cytoplasm]. D-glucosamine 6-phosphate uniport, no gene assigned. Modeling reaction required for intercellular transport, gene unknown
- alpha-D-glucosamine 6-phosphate [cytoplasm] → alpha-D-glucosamine 6-phosphate [extracellular]. r_1713_reverse, no gene assigned.
- D-glucitol [extracellular] → D-glucitol [cytoplasm]. D-sorbitol transport, no gene assigned. Modeling reaction required for intercellular transport, gene unknown
- D-glucitol [cytoplasm] → D-glucitol [extracellular]. r_1717_reverse, no gene assigned.
- D-xylose [extracellular] → D-xylose [cytoplasm]. D-xylose transport, encoded by RHTO_01630 or RHTO_03448 or RHTO_07444 or RHTO_06801 or RHTO_06080 or RHTO_01923. Differential proteomics expression
- D-xylose [cytoplasm] → D-xylose [extracellular]. r_1719_reverse, encoded by RHTO_01630 or RHTO_03448 or RHTO_07444 or RHTO_06801 or RHTO_06080 or RHTO_01923.
- dADP [cytoplasm] → dADP [nucleus]. dADP transport, no gene assigned. Modeling reaction required for intercellular transport, gene unknown
- dADP [nucleus] → dADP [cytoplasm]. r_1720_reverse, no gene assigned.
- dCDP [cytoplasm] → dCDP [nucleus]. dCDP transport, no gene assigned. Modeling reaction required for intercellular transport, gene unknown
- dCDP [nucleus] → dCDP [cytoplasm]. r_1721_reverse, no gene assigned.
- deamido-NAD(+) [cytoplasm] → deamido-NAD(+) [nucleus]. deamino-NAD+ diffusion, no gene assigned. Modeling reaction required for intercellular transport, gene unknown
- deamido-NAD(+) [nucleus] → deamido-NAD(+) [cytoplasm]. r_1726_reverse, no gene assigned.
- dGDP [cytoplasm] → dGDP [nucleus]. dGDP transport, no gene assigned. Modeling reaction required for intercellular transport, gene unknown
- dGDP [nucleus] → dGDP [cytoplasm]. r_1737_reverse, no gene assigned.
- 7,8-dihydroneopterin [cytoplasm] → 7,8-dihydroneopterin [mitochondrion]. dhnpt transport, no gene assigned. Modeling reaction required for intercellular transport, gene unknown
- 7,8-dihydroneopterin [mitochondrion] → 7,8-dihydroneopterin [cytoplasm]. r_1738_reverse, no gene assigned.
- dihydrofolic acid [cytoplasm] → dihydrofolic acid [mitochondrion]. dihydrofolate transport, no gene assigned. Modeling reaction required for intercellular transport, gene unknown
- dihydrofolic acid [mitochondrion] → dihydrofolic acid [cytoplasm]. r_1743_reverse, no gene assigned.
- 7,8-dihydropteroate [cytoplasm] → 7,8-dihydropteroate [mitochondrion]. dihydropteroate transport, no gene assigned. Modeling reaction required for intercellular transport, gene unknown
- 7,8-dihydropteroate [mitochondrion] → 7,8-dihydropteroate [cytoplasm]. r_1745_reverse, no gene assigned.
- dihydroxyacetone phosphate [mitochondrion] → dihydroxyacetone phosphate [cytoplasm]. dihydroxyacetone phosphate transport, no gene assigned. Modeling reaction required for intercellular transport, gene unknown
- dihydroxyacetone phosphate [cytoplasm] → dihydroxyacetone phosphate [endoplasmic reticulum membrane]. dihydroxyacetone phosphate transport, cytoplasm-ER membrane, no gene assigned. Modeling reaction required for intercellular transport, gene unknown
- dihydroxyacetone phosphate [endoplasmic reticulum membrane] → dihydroxyacetone phosphate [cytoplasm]. r_3535_reverse, no gene assigned.
- dihydroxyacetone phosphate [cytoplasm] → dihydroxyacetone phosphate [lipid particle]. dihydroxyacetone phosphate transport, cytoplasm-lipid particle, no gene assigned. Modeling reaction required for intercellular transport, gene unknown
- dihydroxyacetone phosphate [lipid particle] → dihydroxyacetone phosphate [cytoplasm]. r_3582_reverse, no gene assigned.
- dihydroxyacetone phosphate [cytoplasm] → dihydroxyacetone phosphate [mitochondrion]. r_1746_reverse, no gene assigned.
- dolichyl phosphate [cytoplasm] → dolichyl phosphate [endoplasmic reticulum]. dolichol phosphate transport, no gene assigned. Modeling reaction required for intercellular transport, gene unknown
- dolichyl phosphate [endoplasmic reticulum] → dolichyl phosphate [cytoplasm]. r_1748_reverse, no gene assigned.
- dTTP [extracellular] → dTTP [cytoplasm]. dTTP uniport, no gene assigned. Modeling reaction required for intercellular transport, gene unknown
- dTTP [cytoplasm] → dTTP [extracellular]. r_1750_reverse, no gene assigned.
- dUDP [cytoplasm] → dUDP [nucleus]. dUDP diffusion, no gene assigned. Modeling reaction required for intercellular transport, gene unknown
- dUDP [nucleus] → dUDP [cytoplasm]. r_1751_reverse, no gene assigned.
- dUMP [cytoplasm] → dUMP [nucleus]. dUMP transport, no gene assigned. Modeling reaction required for intercellular transport, gene unknown
- dUMP [nucleus] → dUMP [cytoplasm]. r_1752_reverse, no gene assigned.
- ergosta-5,7,22,24(28)-tetraen-3beta-ol [cytoplasm] → ergosta-5,7,22,24(28)-tetraen-3beta-ol [endoplasmic reticulum]. ergosta-5,6,22,24,(28)-tetraen-3beta-ol transport, no gene assigned. Modeling reaction required for intercellular transport, gene unknown
- ergosta-5,7,22,24(28)-tetraen-3beta-ol [endoplasmic reticulum] → ergosta-5,7,22,24(28)-tetraen-3beta-ol [cytoplasm]. r_1754_reverse, no gene assigned.
- ergosta-5,7,22,24(28)-tetraen-3beta-ol [cytoplasm] → ergosta-5,7,22,24(28)-tetraen-3beta-ol [extracellular]. r_2139_reverse, no gene assigned.
- ergosta-5,7,22,24(28)-tetraen-3beta-ol [extracellular] → ergosta-5,7,22,24(28)-tetraen-3beta-ol [cytoplasm]. ergosta-5,7,22,24(28)-tetraen-3beta-ol transport, no gene assigned. Modeling reaction required for intercellular transport, gene unknown
- ethanol [cytoplasm] → ethanol [extracellular]. ethanol transport, no gene assigned. Modeling reaction required for intercellular transport, gene unknown
- ethanol [extracellular] → ethanol [cytoplasm]. r_1762_reverse, no gene assigned.
- ethanol [cytoplasm] → ethanol [mitochondrion]. ethanol transport, mitochondrial, no gene assigned. Modeling reaction required for intercellular transport, gene unknown
- ethanol [mitochondrion] → ethanol [cytoplasm]. r_1763_reverse, no gene assigned.
- farnesyl diphosphate [cytoplasm] → farnesyl diphosphate [mitochondrion]. farnesyl diphosphate transport, no gene assigned. Modeling reaction required for intercellular transport, gene unknown
- farnesyl diphosphate [mitochondrion] → farnesyl diphosphate [cytoplasm]. r_1766_reverse, no gene assigned.
- decanoate [cytoplasm] → decanoate [peroxisome]. fatty acid transport, no gene assigned. Modeling reaction required for intercellular transport, gene unknown
- decanoate [peroxisome] → decanoate [cytoplasm]. r_1770_reverse, no gene assigned.
- decanoate [cytoplasm] → decanoate [extracellular]. r_2185_reverse, no gene assigned.
- decanoate [extracellular] → decanoate [cytoplasm]. decanoate (n-C10:0) transport, no gene assigned. Modeling reaction required for intercellular transport, gene unknown
- palmitate [cytoplasm] → palmitate [peroxisome]. fatty acid transport, no gene assigned. Modeling reaction required for intercellular transport, gene unknown
- palmitate [peroxisome] → palmitate [cytoplasm]. r_1774_reverse, no gene assigned.
- palmitate [cytoplasm] → palmitate [endoplasmic reticulum membrane]. palmitate transport, cytoplasm-ER membrane, no gene assigned. Modeling reaction required for intercellular transport, gene unknown
- palmitate [endoplasmic reticulum membrane] → palmitate [cytoplasm]. r_3510_reverse, no gene assigned.
- palmitate [cytoplasm] → palmitate [lipid particle]. hexadecanoate (n-C16:0) transport, cytoplasm-lipid particle, no gene assigned. Modeling reaction required for intercellular transport, gene unknown
- palmitate [lipid particle] → palmitate [cytoplasm]. r_3571_reverse, no gene assigned.
- palmitate [cytoplasm] → palmitate [extracellular]. r_1835_reverse, no gene assigned.
- palmitate [extracellular] → palmitate [cytoplasm]. hexadecanoate (n-C16:0) transport, no gene assigned. Modeling reaction required for intercellular transport, gene unknown
- palmitate [cytoplasm] → palmitate [cell envelope]. r_3608_reverse, no gene assigned.
- palmitate [cell envelope] → palmitate [cytoplasm]. palmitate transport, cell envelope-cytoplasm, no gene assigned. Modeling reaction required for intercellular transport, gene unknown
- palmitate [cytoplasm] → palmitate [mitochondrial membrane]. r_3678_reverse, no gene assigned.
- palmitate [mitochondrial membrane] → palmitate [cytoplasm]. palmitate transport, mitochondrial membrane-cytoplasm, no gene assigned. Modeling reaction required for intercellular transport, gene unknown
- palmitoleate [cytoplasm] → palmitoleate [peroxisome]. fatty acid transport, no gene assigned. Modeling reaction required for intercellular transport, gene unknown
- palmitoleate [peroxisome] → palmitoleate [cytoplasm]. r_1775_reverse, no gene assigned.
- palmitoleate [cytoplasm] → palmitoleate [endoplasmic reticulum membrane]. palmitoleate transport, cytoplasm-ER membrane, no gene assigned. Modeling reaction required for intercellular transport, gene unknown
- palmitoleate [endoplasmic reticulum membrane] → palmitoleate [cytoplasm]. r_3511_reverse, no gene assigned.
- palmitoleate [cytoplasm] → palmitoleate [lipid particle]. hexadecenoate (n-C16:1) transport, cytoplasm-lipid particle, no gene assigned. Modeling reaction required for intercellular transport, gene unknown
- palmitoleate [lipid particle] → palmitoleate [cytoplasm]. r_3572_reverse, no gene assigned.
- palmitoleate [cytoplasm] → palmitoleate [extracellular]. r_1836_reverse, no gene assigned.
- palmitoleate [extracellular] → palmitoleate [cytoplasm]. hexadecenoate (n-C16:1) transport, no gene assigned. Modeling reaction required for intercellular transport, gene unknown
- palmitoleate [cytoplasm] → palmitoleate [cell envelope]. r_3609_reverse, no gene assigned.
- palmitoleate [cell envelope] → palmitoleate [cytoplasm]. palmitoleate transport, cell envelope-cytoplasm, no gene assigned. Modeling reaction required for intercellular transport, gene unknown
- D-glucose [cytoplasm] → D-glucose [vacuole]. glucose transport, vacuolar, encoded by RHTO_00074 or RHTO_00839. Included by getModelFromHomology
- D-glucose [vacuole] → D-glucose [cytoplasm]. r_1805_reverse, encoded by RHTO_00074 or RHTO_00839.
- glycerol 3-phosphate [cytoplasm] → glycerol 3-phosphate [mitochondrion]. glycerol-3-phosphate shuttle, no gene assigned. Modeling reaction required for intercellular transport, gene unknown
- glycerol 3-phosphate [mitochondrion] → glycerol 3-phosphate [mitochondrial membrane]. glycerol 3-phosphate transport, mitochondrion-mitochondrial membrane, no gene assigned. Modeling reaction required for intercellular transport, gene unknown
- glycerol 3-phosphate [mitochondrial membrane] → glycerol 3-phosphate [mitochondrion]. r_3958_reverse, no gene assigned.
- glycerol 3-phosphate [mitochondrion] → glycerol 3-phosphate [cytoplasm]. r_1809_reverse, no gene assigned.
- glycerol 3-phosphate [cytoplasm] → glycerol 3-phosphate [endoplasmic reticulum membrane]. glycerol 3-phosphate transport, cytoplasm-ER membrane, no gene assigned. Modeling reaction required for intercellular transport, gene unknown
- glycerol 3-phosphate [endoplasmic reticulum membrane] → glycerol 3-phosphate [cytoplasm]. r_3534_reverse, no gene assigned.
- glycerol 3-phosphate [cytoplasm] → glycerol 3-phosphate [lipid particle]. glycerol 3-phosphate transport, cytoplasm-lipid particle, no gene assigned. Modeling reaction required for intercellular transport, gene unknown
- glycerol 3-phosphate [lipid particle] → glycerol 3-phosphate [cytoplasm]. r_3581_reverse, no gene assigned.
- glycolaldehyde [cytoplasm] → glycolaldehyde [mitochondrion]. glycoaldehyde transport, no gene assigned. Modeling reaction required for intercellular transport, gene unknown
- glycolaldehyde [mitochondrion] → glycolaldehyde [cytoplasm]. r_1812_reverse, no gene assigned.
- glycolaldehyde [cytoplasm] → glycolaldehyde [extracellular]. r_1813_reverse, no gene assigned.
- glycolaldehyde [extracellular] → glycolaldehyde [cytoplasm]. glycoaldehyde transport, no gene assigned. Modeling reaction required for intercellular transport, gene unknown
- glyoxylate [cytoplasm] → glyoxylate [extracellular]. glyoxylate transport, no gene assigned. Modeling reaction required for intercellular transport, gene unknown
- glyoxylate [extracellular] → glyoxylate [cytoplasm]. r_1816_reverse, no gene assigned.
- glyoxylate [cytoplasm] → glyoxylate [peroxisome]. glyoxylate transport, no gene assigned. Modeling reaction required for intercellular transport, gene unknown
- glyoxylate [peroxisome] → glyoxylate [cytoplasm]. r_1817_reverse, no gene assigned.
- hexacosanoyl-CoA [cytoplasm] → hexacosanoyl-CoA [endoplasmic reticulum]. hexacosanoyl-CoA transport, no gene assigned. Modeling reaction required for intercellular transport, gene unknown
- hexacosanoyl-CoA [endoplasmic reticulum] → hexacosanoyl-CoA [cytoplasm]. r_1833_reverse, no gene assigned.
- hexacosanoyl-CoA [cytoplasm] → hexacosanoyl-CoA [endoplasmic reticulum membrane]. hexacosanoyl-CoA transport, cytoplasm-ER membrane, no gene assigned. Modeling reaction required for intercellular transport, gene unknown
- hexacosanoyl-CoA [endoplasmic reticulum membrane] → hexacosanoyl-CoA [cytoplasm]. r_3524_reverse, no gene assigned.
- hexacosanoyl-CoA [cytoplasm] → hexacosanoyl-CoA [lipid particle]. r_3600_reverse, no gene assigned.
- hexacosanoyl-CoA [lipid particle] → hexacosanoyl-CoA [cytoplasm]. hexacosanoyl-CoA transport, lipid particle-cytoplasm, no gene assigned. Modeling reaction required for intercellular transport, gene unknown
- hexacosanoyl-CoA [cytoplasm] → hexacosanoyl-CoA [cell envelope]. r_3615_reverse, no gene assigned.
- hexacosanoyl-CoA [cell envelope] → hexacosanoyl-CoA [cytoplasm]. hexacosanoyl-CoA transport, cell envelope-cytoplasm, no gene assigned. Modeling reaction required for intercellular transport, gene unknown
- 3-hydroxy-3-methylglutaryl-CoA [cytoplasm] → 3-hydroxy-3-methylglutaryl-CoA [mitochondrion]. hydroxymethylglutaryl-CoA transport, no gene assigned. Modeling reaction required for intercellular transport, gene unknown
- 3-hydroxy-3-methylglutaryl-CoA [mitochondrion] → 3-hydroxy-3-methylglutaryl-CoA [cytoplasm]. r_1840_reverse, no gene assigned.
- hypoxanthine [extracellular] → hypoxanthine [cytoplasm]. hypoxanthine transport, no gene assigned. Modeling reaction required for intercellular transport, gene unknown
- hypoxanthine [cytoplasm] → hypoxanthine [extracellular]. r_1842_reverse, no gene assigned.
- indol-3-ylacetaldehyde [cytoplasm] → indol-3-ylacetaldehyde [mitochondrion]. indole-3-acetaldehyde transport, no gene assigned. Modeling reaction required for intercellular transport, gene unknown
- indol-3-ylacetaldehyde [mitochondrion] → indol-3-ylacetaldehyde [cytoplasm]. r_1844_reverse, no gene assigned.
- indol-3-ylacetaldehyde [cytoplasm] → indol-3-ylacetaldehyde [extracellular]. indole-3-acetaldehyde transport, no gene assigned. Modeling reaction required for intercellular transport, gene unknown
- indol-3-ylacetaldehyde [extracellular] → indol-3-ylacetaldehyde [cytoplasm]. r_1845_reverse, no gene assigned.
- indole-3-acetate [cytoplasm] → indole-3-acetate [mitochondrion]. indole-3-acetate transport, no gene assigned. Modeling reaction required for intercellular transport, gene unknown
- indole-3-acetate [mitochondrion] → indole-3-acetate [cytoplasm]. r_1846_reverse, no gene assigned.
- myo-inositol hexakisphosphate [cytoplasm] → myo-inositol hexakisphosphate [nucleus]. inositol hexakisphosphate transport, no gene assigned. Modeling reaction required for intercellular transport, gene unknown
- myo-inositol hexakisphosphate [nucleus] → myo-inositol hexakisphosphate [cytoplasm]. r_1849_reverse, no gene assigned.
- inositol-P-ceramide B (C24) [Golgi] → inositol-P-ceramide B (C24) [endoplasmic reticulum]. IPC transport, no gene assigned. Modeling reaction required for intercellular transport, gene unknown
- inositol-P-ceramide B (C24) [endoplasmic reticulum] → inositol-P-ceramide B (C24) [Golgi]. r_1852_reverse, no gene assigned.
- inositol-P-ceramide B' (C24) [Golgi] → inositol-P-ceramide B' (C24) [endoplasmic reticulum]. IPC transport, no gene assigned. Modeling reaction required for intercellular transport, gene unknown
- inositol-P-ceramide B' (C24) [endoplasmic reticulum] → inositol-P-ceramide B' (C24) [Golgi]. r_1853_reverse, no gene assigned.
- inositol-P-ceramide C (C24) [Golgi] → inositol-P-ceramide C (C24) [endoplasmic reticulum]. IPC transport, no gene assigned. Modeling reaction required for intercellular transport, gene unknown